One subsystem of model_aferrooxidans_tese (ruirnunes/MicrobialCommunity), a genome-scale metabolic model of an organism or community that the file does not name: 13 reactions and 9 genes.

1. ATP + Glycerol <=> ADP + sn-Glycerol 3-phosphate, EC 2.7.1.30
   ATP + Glycerol <-> ADP + sn-Glycerol 3-phosphate  (cytoplasmic)
   Genes: Afer_1472 or Afer_0876

2. Acyl phosphate + sn-Glycerol 3-phosphate => 1-Acyl-sn-glycerol 3-phosphate + Orthophosphate, EC 2.3.1.275
   Acyl phosphate + sn-Glycerol 3-phosphate -> Orthophosphate + 1-Acyl-sn-glycerol 3-phosphate  (cytoplasmic)
   Genes: Afer_0883

3. 1-Acyl-sn-glycerol 3-phosphate + Acyl-CoA => Phosphatidate + CoA, EC 2.3.1.51
   Acyl-CoA + 1-Acyl-sn-glycerol 3-phosphate -> Phosphatidate + CoA  (cytoplasmic)
   Genes: Afer_1429

4. Phosphatidate + H2O => 1,2-Diacyl-sn-glycerol + Orthophosphate, EC 3.1.3.81, 3.1.3.4
   Phosphatidate + H2O -> 1,2-Diacyl-sn-glycerol + Orthophosphate  (cytoplasmic)

5. UDP-glucose + 1,2-Diacyl-sn-glycerol => UDP + 3-D-Glucosyl-1,2-diacylglycerol, EC 2.4.1.336, 2.4.1.315
   1,2-Diacyl-sn-glycerol + UDP-glucose -> UDP + 3-D-Glucosyl-1,2-diacylglycerol  (cytoplasmic)
   Genes: Afer_0830

6. 3-D-Glucosyl-1,2-diacylglycerol + UDP-glucose => Diglucosyldiacylglycerol + UDP, EC 2.4.1.315
   3-D-Glucosyl-1,2-diacylglycerol + UDP-glucose -> UDP + Diglucosyldiacylglycerol  (cytoplasmic)
   Genes: Afer_0830

7. Phosphatidylglycerol + Diglucosyldiacylglycerol <=> 1,2-Diacyl-sn-glycerol + Glycerophosphoglycoglycerolipid
   Phosphatidylglycerol + Diglucosyldiacylglycerol <-> 1,2-Diacyl-sn-glycerol + Glycerophosphoglycoglycerolipid  (cytoplasmic)

8. Glycerophosphoglycoglycerolipid <=> Lipoteichoic acid
   Glycerophosphoglycoglycerolipid <-> Lipoteichoic acid  (cytoplasmic)

9. Acyl-[acyl-carrier protein] + Orthophosphate <=> Acyl phosphate + Acyl-carrier protein, EC 1.14.99.1
   Orthophosphate + Acyl-[acyl-carrier protein] <-> Acyl phosphate + Acyl-carrier protein  (cytoplasmic)

10. UTP + D-Glucose 1-phosphate <=> Diphosphate + UDP-glucose, EC 2.7.7.64, 2.7.7.9
   D-Glucose 1-phosphate + UTP <-> Diphosphate + UDP-glucose  (cytoplasmic)
   Genes: Afer_0487

11. ATP + Glycerone => ADP + Glycerone phosphate, EC 2.7.1.29
   Glycerone + ATP -> ADP + Glycerone phosphate  (cytoplasmic)
   Genes: Afer_0877

12. D-Glyceraldehyde + NAD+ + H2O <=> D-Glycerate + NADH + H+, EC 1.2.1.3
   D-Glyceraldehyde + NAD+ + H2O <-> NADH + D-Glycerate + H+  (cytoplasmic)
   Genes: Afer_0265

13. ATP + D-Glycerate => ADP + 3-Phospho-D-glycerate, EC 2.7.1.31
   ATP + D-Glycerate -> ADP + 3-Phospho-D-glycerate  (cytoplasmic)
   Genes: Afer_0572

Subsystem: Glycerolipid metabolism